modelPP_HSA (edkerk/pcSecYeastSpecies): Reactions with no subsystem (part 112 of 129)
Organism: Komagataella phaffii GS115
18092 reactions and 849 genes.

reaction | equation | compartment | EC | gene rule | PMID
PAS_chr1-1_0437_Post_translation_PSTA_sec_Ssa1_Ydj1_Snl1_complex | H2O + ATP + PAS_chr1-1_0437_translocate_1 => H+ + Phosphate + ADP + PAS_chr1-1_0437_translocate_2 | cytoplasm | - | - | -
PAS_chr1-1_0437_Post_translation_PSTA_sec_SEC61SEC63C_complex | PAS_chr1-1_0437_translocate_2 => PAS_chr1-1_0437_translocate_3 | cytoplasm | - | - | -
PAS_chr1-1_0491_Post_translation_PSTA_sec_RAC_complex | PAS_chr1-1_0491_peptide => PAS_chr1-1_0491_translocate_1 | cytoplasm | - | - | -
PAS_chr1-1_0491_Post_translation_PSTA_sec_Ssa1_Ydj1_Snl1_complex | H2O + ATP + PAS_chr1-1_0491_translocate_1 => H+ + Phosphate + ADP + PAS_chr1-1_0491_translocate_2 | cytoplasm | - | - | -
PAS_chr1-1_0491_Post_translation_PSTA_sec_SEC61SEC63C_complex | PAS_chr1-1_0491_translocate_2 => PAS_chr1-1_0491_translocate_3 | cytoplasm | - | - | -
PAS_chr1-1_0491_OG_EROG_sec_Pmt2p_Pmt5p_Pmt1p_Pmt6p_Pmt4p_complex: PAS_chr1-1_0491_OG_EROG_Pmt2p_Pmt5p_Pmt1p_Pmt6p_Pmt4p_complex ER O-glycosylation | Dolichyl phosphate D-mannose + PAS_chr1-1_0491 => Dolichyl phosphate + PAS_chr1-1_0491_OG_M1 | endoplasmic reticulum | - | - | -
PAS_chr1-1_0491_misfold_ERAD_sec_Kar2p_complex: PAS chr1-1 0491 OG M1 ERAD misfold sec Kar2p complex | 3 ATP + 3 H2O + PAS_chr1-1_0491_OG_M1 => 3 ADP + 3 Phosphate + 3 H+ + PAS_chr1-1_0491_OG_M1_misf | endoplasmic reticulum | - | - | -
PAS_chr1-1_0491_ERAD2B: PAS chr1-1 0491 OG M1 ERAD2B | PAS_chr1-1_0491_OG_M1_misf => PAS_chr1-1_0491_OG_M1_misf_G1 | endoplasmic reticulum | - | - | -
PAS_chr1-1_0491_ERAD3B: PAS_chr1-1_0491_OG_M1_ER no real function3 | PAS_chr1-1_0491_OG_M1_misf_G1 => PAS_chr1-1_0491_OG_M1_misf_G2 | endoplasmic reticulum | - | - | -
PAS_chr1-1_0491_ERAD4B: PAS_chr1-1_0491_OG_M1_ER no real function4 | PAS_chr1-1_0491_OG_M1_misf_G2 => PAS_chr1-1_0491_OG_M1_misf_G3 | endoplasmic reticulum | - | - | -
PAS_chr1-1_0491_ERAD5B: PAS chr1-1 0491 OG M1 GPImisfoldII | PAS_chr1-1_0491_OG_M1_misf_G3 => PAS_chr1-1_0491_OG_M1_misf_G4 | endoplasmic reticulum | - | - | -
PAS_chr1-1_0491_ERADM_sec_Ubc6p_Ubc7p_Hrd1p_Hrd3p_Der1p_complex: PAS chr1-1 0491 OG M1 sec Ubc6p Ubc7p Hrd1p Hrd3p Der1p complex | PAS_chr1-1_0491_OG_M1_misf_G4 => PAS_chr1-1_0491_OG_M1_misf_G5 | endoplasmic reticulum | - | - | -
PAS_chr1-1_0491_ERADM2_sec_Ubc6p_Ubc7p_Doa10p_complex: PAS chr1-1 0491 OG M1 ERADM2 sec Ubc6p Ubc7p Doa10p complex | PAS_chr1-1_0491_OG_M1_misf_G4 => PAS_chr1-1_0491_OG_M1_misf_G5 | endoplasmic reticulum | - | - | -
PAS_chr1-1_0491_cycle_accumulation: PAS chr1-1 0491 OG M1 cycle accumulation | PAS_chr1-1_0491_OG_M1_misf => PAS_chr1-1_0491_OG_M1_misf2 | endoplasmic reticulum | - | - | -
PAS_chr1-1_0491_cycle_accumulation_sec_acc_Kar2p_complex: PAS chr1-1 0491 OG M1 cycle accumulation sec acc kar2p complex | 30 ATP + 30 H2O + PAS_chr1-1_0491_OG_M1_misf2 => 30 ADP + 30 Phosphate + 30 H+ + PAS_chr1-1_0491_OG_M1_misfolding_acc | endoplasmic reticulum | - | - | -
PAS_chr1-1_0491_COPII_TransM_ERGL1B_sec_Sec12p_Sar1p_Sec23p_Sec24p_Bet1p_Bos1p_complex: PAS_chr1-1_0491_OG_M1_COPII_TransM_ERGL1B_sec_Sec12p_Sar1p_Sec23p_Sec24p_Bet1p_Bos1p_complex Pre budding complex forming for soluble proteins | H2O + GTP + PAS_chr1-1_0491_OG_M1 => Phosphate + H+ + GDP + PAS_chr1-1_0491_OG_M1_COP_coated | endoplasmic reticulum | - | - | -
PAS_chr1-1_0491_COPII_TransM_ERGL1B_sec_Sec12p_Sar1p_Shl23p_Lst1p_Bet1p_Bos1p_complex: PAS_chr1-1_0491_OG_M1_COPII_TransM_ERGL1B_sec_Sec12p_Sar1p_Shl23p_Lst1p_Bet1p_Bos1p_complex Pre budding complex forming for soluble proteins | H2O + GTP + PAS_chr1-1_0491_OG_M1 => Phosphate + H+ + GDP + PAS_chr1-1_0491_OG_M1_COP_coated | endoplasmic reticulum | - | - | -
PAS_chr1-3_0053_folding_c: PAS_chr1-3_0053 folding into c | PAS_chr1-3_0053_peptide => PAS_chr1-3_0053_folding | cytoplasm | - | - | -
PAS_chr1-3_0053_misfold_c: PAS_chr1-3_0053 Misfolding | PAS_chr1-3_0053_folding => PAS_chr1-3_0053_misfolding | cytoplasm | - | - | -
PAS_chr1-3_0053_degradation_misfolding_c: PAS_chr1-3_0053 Misfolding | PAS_chr1-3_0053_misfolding => PAS_chr1-3_0053_subunit | cytoplasm | - | - | -
r_PAS_chr1-3_0053_subunit_degradation | 466 H2O + 466 ATP + PAS_chr1-3_0053_subunit => 466 H+ + 466 Phosphate + 11 L-Glutamine + 27 L-Glutamate + 466 ADP + 8 L-Methionine + 30 L-Serine + 23 L-Alanine + 23 L-Aspartate + 15 Glycine + 18 L-Asparagine + 26 L-Arginine + 7 L-Tryptophan + 16 L-Phenylalanine + 28 L-Lysine + 13 L-Tyrosine + 12 L-Threonine + 16 L-Cysteine + 36 L-Leucine + 9 L-Histidine + 19 L-Valine + 12 L-Proline + 11 L-Isoleucine | cytoplasm | - | - | -
PAS_chr1-3_0057_folding_c: PAS_chr1-3_0057 folding into c | PAS_chr1-3_0057_peptide => PAS_chr1-3_0057_folding | cytoplasm | - | - | -
PAS_chr1-3_0057_misfold_c: PAS_chr1-3_0057 Misfolding | PAS_chr1-3_0057_folding => PAS_chr1-3_0057_misfolding | cytoplasm | - | - | -
PAS_chr1-3_0057_degradation_misfolding_c: PAS_chr1-3_0057 Misfolding | PAS_chr1-3_0057_misfolding => PAS_chr1-3_0057_subunit | cytoplasm | - | - | -
r_PAS_chr1-3_0057_subunit_degradation | 375 H2O + 375 ATP + PAS_chr1-3_0057_subunit => 375 H+ + 375 Phosphate + 9 L-Glutamine + 17 L-Glutamate + 375 ADP + 2 L-Methionine + 26 L-Serine + 24 L-Alanine + 21 L-Aspartate + 23 Glycine + 12 L-Asparagine + 10 L-Arginine + 15 L-Tryptophan + 7 L-Phenylalanine + 20 L-Lysine + 6 L-Tyrosine + 11 L-Threonine + 5 L-Cysteine + 18 L-Leucine + 9 L-Histidine + 25 L-Valine + 10 L-Proline + 20 L-Isoleucine | cytoplasm | - | - | -
PAS_chr1-3_0080_Post_translation_PSTA_sec_RAC_complex | PAS_chr1-3_0080_peptide => PAS_chr1-3_0080_translocate_1 | cytoplasm | - | - | -
PAS_chr1-3_0080_Post_translation_PSTA_sec_Ssa1_Ydj1_Snl1_complex | H2O + ATP + PAS_chr1-3_0080_translocate_1 => H+ + Phosphate + ADP + PAS_chr1-3_0080_translocate_2 | cytoplasm | - | - | -
PAS_chr1-3_0080_Post_translation_PSTA_sec_SEC61SEC63C_complex | PAS_chr1-3_0080_translocate_2 => PAS_chr1-3_0080_translocate_3 | cytoplasm | - | - | -
PAS_chr1-3_0091_Post_translation_PSTA_sec_RAC_complex | PAS_chr1-3_0091_peptide => PAS_chr1-3_0091_translocate_1 | cytoplasm | - | - | -
PAS_chr1-3_0091_Post_translation_PSTA_sec_Ssa1_Ydj1_Snl1_complex | H2O + ATP + PAS_chr1-3_0091_translocate_1 => H+ + Phosphate + ADP + PAS_chr1-3_0091_translocate_2 | cytoplasm | - | - | -
PAS_chr1-3_0091_Post_translation_PSTA_sec_SEC61SEC63C_complex | PAS_chr1-3_0091_translocate_2 => PAS_chr1-3_0091_translocate_3 | cytoplasm | - | - | -
PAS_chr1-3_0091_ERNG_NG_sec_OSTC_complex: PAS_chr1-3_0091_ERNG_NG_OSTC_complex ER N-glycosylation | 2 (Glc)3(GlcNAc)2(Man)9(PP-Dol)1 + PAS_chr1-3_0091 => 2 Dolichyl phosphate + PAS_chr1-3_0091_G3M9 | endoplasmic reticulum | - | - | -
PAS_chr1-3_0091_ERNG_FLI_NG_sec_Cwh41p_complex: PAS_chr1-3_0091_ERNG_FLI_NG_Cwh41p_complex ER Glycan trimming I | 2 H2O + PAS_chr1-3_0091_G3M9 => 2 D-Glucose + PAS_chr1-3_0091_G2M9 | endoplasmic reticulum | - | - | -
PAS_chr1-3_0091_ERNG_FLII_NG_sec_Rot2p_complex: PAS_chr1-3_0091_ERNG_FLII_NG_Rot2p_complex ER Glycan trimming II | 2 H2O + PAS_chr1-3_0091_G2M9 => 2 D-Glucose + PAS_chr1-3_0091_G1M9 | endoplasmic reticulum | - | - | -
PAS_chr1-3_0091_ERNG_FLIII_NG_sec_Rot2p_complex: PAS_chr1-3_0091_ERNG_FLIII_NG_Rot2p_complex ER Glycan trimming III | 2 H2O + PAS_chr1-3_0091_G1M9 => 2 D-Glucose + PAS_chr1-3_0091_M9 | endoplasmic reticulum | - | - | -
PAS_chr1-3_0091_ERNG_FLIV_NG_sec_Mns1p_complex: PAS_chr1-3_0091_ERNG_FLIV_NG_Mns1p_complex ER demanosylation I | 2 H2O + PAS_chr1-3_0091_M9 => 2 D-Mannose + PAS_chr1-3_0091_M8 | endoplasmic reticulum | - | - | -
PAS_chr1-3_0091_COPII_normal_ERGL1A_sec_Sec12p_Sar1p_Sec23p_Sec24p_Erv29p_Bet1p_Bos1p_complex: PAS_chr1-3_0091_M8_s_COPII_normal_ERGL1A_sec_Sec12p_Sar1p_Sec23p_Sec24p_Erv29p_Bet1p_Bos1p_complex Pre budding complex forming for soluble proteins | H2O + GTP + PAS_chr1-3_0091_M8 => Phosphate + H+ + GDP + PAS_chr1-3_0091_M8_COP_coated | endoplasmic reticulum | - | - | -
PAS_chr1-3_0091_COPII_normal_ERGL1A_sec_Sec12p_Sar1p_Shl23p_Lst1p_Erv29p_Bet1p_Bos1p_complex: PAS_chr1-3_0091_M8_s_COPII_normal_ERGL1A_sec_Sec12p_Sar1p_Shl23p_Lst1p_Erv29p_Bet1p_Bos1p_complex Pre budding complex forming for soluble proteins | H2O + GTP + PAS_chr1-3_0091_M8 => Phosphate + H+ + GDP + PAS_chr1-3_0091_M8_COP_coated | endoplasmic reticulum | - | - | -
PAS_chr1-3_0091_misfold_ERAD_sec_Kar2p_complex: PAS chr1-3 0091 M9 ERAD misfold sec Kar2p complex | 6 ATP + 6 H2O + PAS_chr1-3_0091_M9 => 6 ADP + 6 Phosphate + 6 H+ + PAS_chr1-3_0091_M9_misf | endoplasmic reticulum | - | - | -
PAS_chr1-3_0091_ERAD2B: PAS chr1-3 0091 M9 ERAD2B | PAS_chr1-3_0091_M9_misf => PAS_chr1-3_0091_M9_misf_G1 | endoplasmic reticulum | - | - | -
PAS_chr1-3_0091_ERAD3A_sec_Mns1p_complex: PAS_chr1-3_0091_M9_ER demanosylation_s_ERAD3A_sec_Mns1p_complex | 2 H2O + PAS_chr1-3_0091_M9_misf_G1 => 2 D-Mannose + PAS_chr1-3_0091_M9_misf_G2 | endoplasmic reticulum | - | - | -
PAS_chr1-3_0091_ERAD4A_sec_Mnl1p_Pdi1p_complex: PAS_chr1-3_0091_M9_ERNG_FL_NG_Htm1p_Pdi1P complex ER demanosylation | 2 H2O + PAS_chr1-3_0091_M9_misf_G2 => 2 D-Mannose + PAS_chr1-3_0091_M9_misf_G3 | endoplasmic reticulum | - | - | -
PAS_chr1-3_0091_ERAD5B: PAS chr1-3 0091 M9 GPImisfoldII | PAS_chr1-3_0091_M9_misf_G3 => PAS_chr1-3_0091_M9_misf_G4 | endoplasmic reticulum | - | - | -
PAS_chr1-3_0091_ERADL_sec_Ubc6p_Ubc7p_Yos9p_Hrd1p_Hrd3p_Der1p_Usa1p_complex: PAS_chr1-3_0091_M9_Survaliancecplx formation of misfoled protein_Yos9p_Hrd3p_Hrd1p_Usa1p_Der1p | PAS_chr1-3_0091_M9_misf_G4 => PAS_chr1-3_0091_M9_misf_G5 | endoplasmic reticulum | - | - | -
PAS_chr1-3_0091_cycle_accumulation: PAS chr1-3 0091 M9 cycle accumulation | PAS_chr1-3_0091_M9_misf => PAS_chr1-3_0091_M9_misf2 | endoplasmic reticulum | - | - | -
PAS_chr1-3_0091_cycle_accumulation_sec_acc_Kar2p_complex: PAS chr1-3 0091 M9 cycle accumulation sec acc kar2p complex | 60 ATP + 60 H2O + PAS_chr1-3_0091_M9_misf2 => 60 ADP + 60 Phosphate + 60 H+ + PAS_chr1-3_0091_M9_misfolding_acc | endoplasmic reticulum | - | - | -
PAS_chr1-3_0140_folding_c: PAS_chr1-3_0140 folding into c | PAS_chr1-3_0140_peptide => PAS_chr1-3_0140_folding | cytoplasm | - | - | -
PAS_chr1-3_0140_misfold_c: PAS_chr1-3_0140 Misfolding | PAS_chr1-3_0140_folding => PAS_chr1-3_0140_misfolding | cytoplasm | - | - | -
PAS_chr1-3_0140_degradation_misfolding_c: PAS_chr1-3_0140 Misfolding | PAS_chr1-3_0140_misfolding => PAS_chr1-3_0140_subunit | cytoplasm | - | - | -
r_PAS_chr1-3_0140_subunit_degradation | 197 H2O + 197 ATP + PAS_chr1-3_0140_subunit => 197 H+ + 197 Phosphate + 9 L-Glutamine + 13 L-Glutamate + 197 ADP + 5 L-Methionine + 6 L-Serine + 7 L-Alanine + 11 L-Aspartate + 5 Glycine + 5 L-Asparagine + 8 L-Arginine + L-Tryptophan + 5 L-Phenylalanine + 15 L-Lysine + 9 L-Tyrosine + 5 L-Threonine + 2 L-Cysteine + 21 L-Leucine + 3 L-Histidine + 10 L-Valine + 13 L-Isoleucine | cytoplasm | - | - | -
PAS_chr1-3_0161_Post_translation_PSTB_sec_Sgt2_Get4_Get5_complex | PAS_chr1-3_0161_peptide => PAS_chr1-3_0161_translocate_1 | cytoplasm | - | - | -
PAS_chr1-3_0161_Post_translation_PSTB_sec_Get3_complex | H2O + ATP + PAS_chr1-3_0161_translocate_1 => H+ + Phosphate + ADP + PAS_chr1-3_0161_translocate_2 | cytoplasm | - | - | -
PAS_chr1-3_0202_Post_translation_PSTA_sec_RAC_complex | PAS_chr1-3_0202_peptide => PAS_chr1-3_0202_translocate_1 | cytoplasm | - | - | -
PAS_chr1-3_0202_Post_translation_PSTA_sec_Ssa1_Ydj1_Snl1_complex | H2O + ATP + PAS_chr1-3_0202_translocate_1 => H+ + Phosphate + ADP + PAS_chr1-3_0202_translocate_2 | cytoplasm | - | - | -
PAS_chr1-3_0202_Post_translation_PSTA_sec_SEC61SEC63C_complex | PAS_chr1-3_0202_translocate_2 => PAS_chr1-3_0202_translocate_3 | cytoplasm | - | - | -
PAS_chr1-3_0202_OG_EROG_sec_Pmt2p_Pmt5p_Pmt1p_Pmt6p_Pmt4p_complex: PAS_chr1-3_0202_OG_EROG_Pmt2p_Pmt5p_Pmt1p_Pmt6p_Pmt4p_complex ER O-glycosylation | Dolichyl phosphate D-mannose + PAS_chr1-3_0202 => Dolichyl phosphate + PAS_chr1-3_0202_OG_M1 | endoplasmic reticulum | - | - | -
PAS_chr1-3_0202_misfold_ERAD_sec_Kar2p_complex: PAS chr1-3 0202 OG M1 ERAD misfold sec Kar2p complex | 12 ATP + 12 H2O + PAS_chr1-3_0202_OG_M1 => 12 ADP + 12 Phosphate + 12 H+ + PAS_chr1-3_0202_OG_M1_misf | endoplasmic reticulum | - | - | -
PAS_chr1-3_0202_ERAD2B: PAS chr1-3 0202 OG M1 ERAD2B | PAS_chr1-3_0202_OG_M1_misf => PAS_chr1-3_0202_OG_M1_misf_G1 | endoplasmic reticulum | - | - | -
PAS_chr1-3_0202_ERAD3B: PAS_chr1-3_0202_OG_M1_ER no real function3 | PAS_chr1-3_0202_OG_M1_misf_G1 => PAS_chr1-3_0202_OG_M1_misf_G2 | endoplasmic reticulum | - | - | -
PAS_chr1-3_0202_ERAD4B: PAS_chr1-3_0202_OG_M1_ER no real function4 | PAS_chr1-3_0202_OG_M1_misf_G2 => PAS_chr1-3_0202_OG_M1_misf_G3 | endoplasmic reticulum | - | - | -
PAS_chr1-3_0202_ERAD5B: PAS chr1-3 0202 OG M1 GPImisfoldII | PAS_chr1-3_0202_OG_M1_misf_G3 => PAS_chr1-3_0202_OG_M1_misf_G4 | endoplasmic reticulum | - | - | -
PAS_chr1-3_0202_ERADM_sec_Ubc6p_Ubc7p_Hrd1p_Hrd3p_Der1p_complex: PAS chr1-3 0202 OG M1 sec Ubc6p Ubc7p Hrd1p Hrd3p Der1p complex | PAS_chr1-3_0202_OG_M1_misf_G4 => PAS_chr1-3_0202_OG_M1_misf_G5 | endoplasmic reticulum | - | - | -
PAS_chr1-3_0202_ERADM2_sec_Ubc6p_Ubc7p_Doa10p_complex: PAS chr1-3 0202 OG M1 ERADM2 sec Ubc6p Ubc7p Doa10p complex | PAS_chr1-3_0202_OG_M1_misf_G4 => PAS_chr1-3_0202_OG_M1_misf_G5 | endoplasmic reticulum | - | - | -
PAS_chr1-3_0202_cycle_accumulation: PAS chr1-3 0202 OG M1 cycle accumulation | PAS_chr1-3_0202_OG_M1_misf => PAS_chr1-3_0202_OG_M1_misf2 | endoplasmic reticulum | - | - | -
PAS_chr1-3_0202_cycle_accumulation_sec_acc_Kar2p_complex: PAS chr1-3 0202 OG M1 cycle accumulation sec acc kar2p complex | 120 ATP + 120 H2O + PAS_chr1-3_0202_OG_M1_misf2 => 120 ADP + 120 Phosphate + 120 H+ + PAS_chr1-3_0202_OG_M1_misfolding_acc | endoplasmic reticulum | - | - | -
PAS_chr1-3_0202_COPII_TransM_ERGL1B_sec_Sec12p_Sar1p_Sec23p_Sec24p_Bet1p_Bos1p_complex: PAS_chr1-3_0202_OG_M1_COPII_TransM_ERGL1B_sec_Sec12p_Sar1p_Sec23p_Sec24p_Bet1p_Bos1p_complex Pre budding complex forming for soluble proteins | H2O + GTP + PAS_chr1-3_0202_OG_M1 => Phosphate + H+ + GDP + PAS_chr1-3_0202_OG_M1_COP_coated | endoplasmic reticulum | - | - | -
PAS_chr1-3_0202_COPII_TransM_ERGL1B_sec_Sec12p_Sar1p_Shl23p_Lst1p_Bet1p_Bos1p_complex: PAS_chr1-3_0202_OG_M1_COPII_TransM_ERGL1B_sec_Sec12p_Sar1p_Shl23p_Lst1p_Bet1p_Bos1p_complex Pre budding complex forming for soluble proteins | H2O + GTP + PAS_chr1-3_0202_OG_M1 => Phosphate + H+ + GDP + PAS_chr1-3_0202_OG_M1_COP_coated | endoplasmic reticulum | - | - | -
PAS_chr1-3_0209_Post_translation_PSTB_sec_Sgt2_Get4_Get5_complex | PAS_chr1-3_0209_peptide => PAS_chr1-3_0209_translocate_1 | cytoplasm | - | - | -
PAS_chr1-3_0209_Post_translation_PSTB_sec_Get3_complex | H2O + ATP + PAS_chr1-3_0209_translocate_1 => H+ + Phosphate + ADP + PAS_chr1-3_0209_translocate_2 | cytoplasm | - | - | -
PAS_chr1-3_0236_Post_translation_PSTA_sec_RAC_complex | PAS_chr1-3_0236_peptide => PAS_chr1-3_0236_translocate_1 | cytoplasm | - | - | -
PAS_chr1-3_0236_Post_translation_PSTA_sec_Ssa1_Ydj1_Snl1_complex | H2O + ATP + PAS_chr1-3_0236_translocate_1 => H+ + Phosphate + ADP + PAS_chr1-3_0236_translocate_2 | cytoplasm | - | - | -
PAS_chr1-3_0236_Post_translation_PSTA_sec_SEC61SEC63C_complex | PAS_chr1-3_0236_translocate_2 => PAS_chr1-3_0236_translocate_3 | cytoplasm | - | - | -
PAS_chr1-3_0236_ERNG_NG_sec_OSTC_complex: PAS_chr1-3_0236_ERNG_NG_OSTC_complex ER N-glycosylation | (Glc)3(GlcNAc)2(Man)9(PP-Dol)1 + PAS_chr1-3_0236 => Dolichyl phosphate + PAS_chr1-3_0236_G3M9 | endoplasmic reticulum | - | - | -
PAS_chr1-3_0236_ERNG_FLI_NG_sec_Cwh41p_complex: PAS_chr1-3_0236_ERNG_FLI_NG_Cwh41p_complex ER Glycan trimming I | H2O + PAS_chr1-3_0236_G3M9 => D-Glucose + PAS_chr1-3_0236_G2M9 | endoplasmic reticulum | - | - | -
PAS_chr1-3_0236_ERNG_FLII_NG_sec_Rot2p_complex: PAS_chr1-3_0236_ERNG_FLII_NG_Rot2p_complex ER Glycan trimming II | H2O + PAS_chr1-3_0236_G2M9 => D-Glucose + PAS_chr1-3_0236_G1M9 | endoplasmic reticulum | - | - | -
PAS_chr1-3_0236_ERNG_FLIII_NG_sec_Rot2p_complex: PAS_chr1-3_0236_ERNG_FLIII_NG_Rot2p_complex ER Glycan trimming III | H2O + PAS_chr1-3_0236_G1M9 => D-Glucose + PAS_chr1-3_0236_M9 | endoplasmic reticulum | - | - | -
PAS_chr1-3_0236_ERNG_FLIV_NG_sec_Mns1p_complex: PAS_chr1-3_0236_ERNG_FLIV_NG_Mns1p_complex ER demanosylation I | H2O + PAS_chr1-3_0236_M9 => D-Mannose + PAS_chr1-3_0236_M8 | endoplasmic reticulum | - | - | -
PAS_chr1-3_0236_COPII_TransM_ERGL1B_sec_Sec12p_Sar1p_Sec23p_Sec24p_Bet1p_Bos1p_complex: PAS_chr1-3_0236_M8_COPII_TransM_ERGL1B_sec_Sec12p_Sar1p_Sec23p_Sec24p_Bet1p_Bos1p_complex Pre budding complex forming for soluble proteins | H2O + GTP + PAS_chr1-3_0236_M8 => Phosphate + H+ + GDP + PAS_chr1-3_0236_M8_COP_coated | endoplasmic reticulum | - | - | -
PAS_chr1-3_0236_COPII_TransM_ERGL1B_sec_Sec12p_Sar1p_Shl23p_Lst1p_Bet1p_Bos1p_complex: PAS_chr1-3_0236_M8_COPII_TransM_ERGL1B_sec_Sec12p_Sar1p_Shl23p_Lst1p_Bet1p_Bos1p_complex Pre budding complex forming for soluble proteins | H2O + GTP + PAS_chr1-3_0236_M8 => Phosphate + H+ + GDP + PAS_chr1-3_0236_M8_COP_coated | endoplasmic reticulum | - | - | -
PAS_chr1-3_0236_misfold_ERAD_sec_Kar2p_complex: PAS chr1-3 0236 M9 ERAD misfold sec Kar2p complex | 5 ATP + 5 H2O + PAS_chr1-3_0236_M9 => 5 ADP + 5 Phosphate + 5 H+ + PAS_chr1-3_0236_M9_misf | endoplasmic reticulum | - | - | -
PAS_chr1-3_0236_ERAD2B: PAS chr1-3 0236 M9 ERAD2B | PAS_chr1-3_0236_M9_misf => PAS_chr1-3_0236_M9_misf_G1 | endoplasmic reticulum | - | - | -
PAS_chr1-3_0236_ERAD3A_sec_Mns1p_complex: PAS_chr1-3_0236_M9_ER demanosylation_s_ERAD3A_sec_Mns1p_complex | H2O + PAS_chr1-3_0236_M9_misf_G1 => D-Mannose + PAS_chr1-3_0236_M9_misf_G2 | endoplasmic reticulum | - | - | -
PAS_chr1-3_0236_ERAD4A_sec_Mnl1p_Pdi1p_complex: PAS_chr1-3_0236_M9_ERNG_FL_NG_Htm1p_Pdi1P complex ER demanosylation | H2O + PAS_chr1-3_0236_M9_misf_G2 => D-Mannose + PAS_chr1-3_0236_M9_misf_G3 | endoplasmic reticulum | - | - | -
PAS_chr1-3_0236_ERAD5B: PAS chr1-3 0236 M9 GPImisfoldII | PAS_chr1-3_0236_M9_misf_G3 => PAS_chr1-3_0236_M9_misf_G4 | endoplasmic reticulum | - | - | -
PAS_chr1-3_0236_ERADM_sec_Ubc6p_Ubc7p_Hrd1p_Hrd3p_Der1p_complex: PAS chr1-3 0236 M9 sec Ubc6p Ubc7p Hrd1p Hrd3p Der1p complex | PAS_chr1-3_0236_M9_misf_G4 => PAS_chr1-3_0236_M9_misf_G5 | endoplasmic reticulum | - | - | -
PAS_chr1-3_0236_ERADM2_sec_Ubc6p_Ubc7p_Doa10p_complex: PAS chr1-3 0236 M9 ERADM2 sec Ubc6p Ubc7p Doa10p complex | PAS_chr1-3_0236_M9_misf_G4 => PAS_chr1-3_0236_M9_misf_G5 | endoplasmic reticulum | - | - | -
PAS_chr1-3_0236_cycle_accumulation: PAS chr1-3 0236 M9 cycle accumulation | PAS_chr1-3_0236_M9_misf => PAS_chr1-3_0236_M9_misf2 | endoplasmic reticulum | - | - | -
PAS_chr1-3_0236_cycle_accumulation_sec_acc_Kar2p_complex: PAS chr1-3 0236 M9 cycle accumulation sec acc kar2p complex | 50 ATP + 50 H2O + PAS_chr1-3_0236_M9_misf2 => 50 ADP + 50 Phosphate + 50 H+ + PAS_chr1-3_0236_M9_misfolding_acc | endoplasmic reticulum | - | - | -
PAS_chr1-4_0010_folding_c: PAS_chr1-4_0010 folding into c | PAS_chr1-4_0010_peptide => PAS_chr1-4_0010_folding | cytoplasm | - | - | -
PAS_chr1-4_0010_misfold_c: PAS_chr1-4_0010 Misfolding | PAS_chr1-4_0010_folding => PAS_chr1-4_0010_misfolding | cytoplasm | - | - | -
PAS_chr1-4_0010_degradation_misfolding_c: PAS_chr1-4_0010 Misfolding | PAS_chr1-4_0010_misfolding => PAS_chr1-4_0010_subunit | cytoplasm | - | - | -
r_PAS_chr1-4_0010_subunit_degradation | 871 H2O + 871 ATP + PAS_chr1-4_0010_subunit => 871 H+ + 871 Phosphate + 27 L-Glutamine + 50 L-Glutamate + 871 ADP + 15 L-Methionine + 56 L-Serine + 38 L-Alanine + 40 L-Aspartate + 15 Glycine + 34 L-Asparagine + 31 L-Arginine + 3 L-Tryptophan + 23 L-Phenylalanine + 43 L-Lysine + 20 L-Tyrosine + 35 L-Threonine + 9 L-Cysteine + 84 L-Leucine + 8 L-Histidine + 51 L-Valine + 31 L-Proline + 58 L-Isoleucine | cytoplasm | - | - | -
PAS_chr1-4_0034_folding_c: PAS_chr1-4_0034 folding into c | PAS_chr1-4_0034_peptide => PAS_chr1-4_0034_folding | cytoplasm | - | - | -
PAS_chr1-4_0034_misfold_c: PAS_chr1-4_0034 Misfolding | PAS_chr1-4_0034_folding => PAS_chr1-4_0034_misfolding | cytoplasm | - | - | -
PAS_chr1-4_0034_degradation_misfolding_c: PAS_chr1-4_0034 Misfolding | PAS_chr1-4_0034_misfolding => PAS_chr1-4_0034_subunit | cytoplasm | - | - | -
r_PAS_chr1-4_0034_subunit_degradation | 403 H2O + 403 ATP + PAS_chr1-4_0034_subunit => 403 H+ + 403 Phosphate + 12 L-Glutamine + 25 L-Glutamate + 403 ADP + 9 L-Methionine + 21 L-Serine + 12 L-Alanine + 16 L-Aspartate + 14 Glycine + 17 L-Asparagine + 16 L-Arginine + 3 L-Tryptophan + 17 L-Phenylalanine + 16 L-Lysine + 15 L-Tyrosine + 11 L-Threonine + 5 L-Cysteine + 28 L-Leucine + 9 L-Histidine + 20 L-Valine + 19 L-Proline + 26 L-Isoleucine | cytoplasm | - | - | -
PAS_chr1-4_0037_Post_translation_PSTA_sec_RAC_complex | PAS_chr1-4_0037_peptide => PAS_chr1-4_0037_translocate_1 | cytoplasm | - | - | -
PAS_chr1-4_0037_Post_translation_PSTA_sec_Ssa1_Ydj1_Snl1_complex | H2O + ATP + PAS_chr1-4_0037_translocate_1 => H+ + Phosphate + ADP + PAS_chr1-4_0037_translocate_2 | cytoplasm | - | - | -
PAS_chr1-4_0037_Post_translation_PSTA_sec_SEC61SEC63C_complex | PAS_chr1-4_0037_translocate_2 => PAS_chr1-4_0037_translocate_3 | cytoplasm | - | - | -
PAS_chr1-4_0037_ERNG_NG_sec_OSTC_complex: PAS_chr1-4_0037_ERNG_NG_OSTC_complex ER N-glycosylation | (Glc)3(GlcNAc)2(Man)9(PP-Dol)1 + PAS_chr1-4_0037 => Dolichyl phosphate + PAS_chr1-4_0037_G3M9 | endoplasmic reticulum | - | - | -
PAS_chr1-4_0037_ERNG_FLI_NG_sec_Cwh41p_complex: PAS_chr1-4_0037_ERNG_FLI_NG_Cwh41p_complex ER Glycan trimming I | H2O + PAS_chr1-4_0037_G3M9 => D-Glucose + PAS_chr1-4_0037_G2M9 | endoplasmic reticulum | - | - | -
PAS_chr1-4_0037_ERNG_FLII_NG_sec_Rot2p_complex: PAS_chr1-4_0037_ERNG_FLII_NG_Rot2p_complex ER Glycan trimming II | H2O + PAS_chr1-4_0037_G2M9 => D-Glucose + PAS_chr1-4_0037_G1M9 | endoplasmic reticulum | - | - | -
PAS_chr1-4_0037_ERNG_FLIII_NG_sec_Rot2p_complex: PAS_chr1-4_0037_ERNG_FLIII_NG_Rot2p_complex ER Glycan trimming III | H2O + PAS_chr1-4_0037_G1M9 => D-Glucose + PAS_chr1-4_0037_M9 | endoplasmic reticulum | - | - | -
PAS_chr1-4_0037_ERNG_FLIV_NG_sec_Mns1p_complex: PAS_chr1-4_0037_ERNG_FLIV_NG_Mns1p_complex ER demanosylation I | H2O + PAS_chr1-4_0037_M9 => D-Mannose + PAS_chr1-4_0037_M8 | endoplasmic reticulum | - | - | -
PAS_chr1-4_0037_COPII_TransM_ERGL1B_sec_Sec12p_Sar1p_Sec23p_Sec24p_Bet1p_Bos1p_complex: PAS_chr1-4_0037_M8_COPII_TransM_ERGL1B_sec_Sec12p_Sar1p_Sec23p_Sec24p_Bet1p_Bos1p_complex Pre budding complex forming for soluble proteins | H2O + GTP + PAS_chr1-4_0037_M8 => Phosphate + H+ + GDP + PAS_chr1-4_0037_M8_COP_coated | endoplasmic reticulum | - | - | -
PAS_chr1-4_0037_COPII_TransM_ERGL1B_sec_Sec12p_Sar1p_Shl23p_Lst1p_Bet1p_Bos1p_complex: PAS_chr1-4_0037_M8_COPII_TransM_ERGL1B_sec_Sec12p_Sar1p_Shl23p_Lst1p_Bet1p_Bos1p_complex Pre budding complex forming for soluble proteins | H2O + GTP + PAS_chr1-4_0037_M8 => Phosphate + H+ + GDP + PAS_chr1-4_0037_M8_COP_coated | endoplasmic reticulum | - | - | -
PAS_chr1-4_0037_misfold_ERAD_sec_Kar2p_complex: PAS chr1-4 0037 M9 ERAD misfold sec Kar2p complex | 17 ATP + 17 H2O + PAS_chr1-4_0037_M9 => 17 ADP + 17 Phosphate + 17 H+ + PAS_chr1-4_0037_M9_misf | endoplasmic reticulum | - | - | -
PAS_chr1-4_0037_ERAD2B: PAS chr1-4 0037 M9 ERAD2B | PAS_chr1-4_0037_M9_misf => PAS_chr1-4_0037_M9_misf_G1 | endoplasmic reticulum | - | - | -
PAS_chr1-4_0037_ERAD3A_sec_Mns1p_complex: PAS_chr1-4_0037_M9_ER demanosylation_s_ERAD3A_sec_Mns1p_complex | H2O + PAS_chr1-4_0037_M9_misf_G1 => D-Mannose + PAS_chr1-4_0037_M9_misf_G2 | endoplasmic reticulum | - | - | -
PAS_chr1-4_0037_ERAD4A_sec_Mnl1p_Pdi1p_complex: PAS_chr1-4_0037_M9_ERNG_FL_NG_Htm1p_Pdi1P complex ER demanosylation | H2O + PAS_chr1-4_0037_M9_misf_G2 => D-Mannose + PAS_chr1-4_0037_M9_misf_G3 | endoplasmic reticulum | - | - | -
PAS_chr1-4_0037_ERAD5B: PAS chr1-4 0037 M9 GPImisfoldII | PAS_chr1-4_0037_M9_misf_G3 => PAS_chr1-4_0037_M9_misf_G4 | endoplasmic reticulum | - | - | -
PAS_chr1-4_0037_ERADM_sec_Ubc6p_Ubc7p_Hrd1p_Hrd3p_Der1p_complex: PAS chr1-4 0037 M9 sec Ubc6p Ubc7p Hrd1p Hrd3p Der1p complex | PAS_chr1-4_0037_M9_misf_G4 => PAS_chr1-4_0037_M9_misf_G5 | endoplasmic reticulum | - | - | -
PAS_chr1-4_0037_ERADM2_sec_Ubc6p_Ubc7p_Doa10p_complex: PAS chr1-4 0037 M9 ERADM2 sec Ubc6p Ubc7p Doa10p complex | PAS_chr1-4_0037_M9_misf_G4 => PAS_chr1-4_0037_M9_misf_G5 | endoplasmic reticulum | - | - | -
PAS_chr1-4_0037_cycle_accumulation: PAS chr1-4 0037 M9 cycle accumulation | PAS_chr1-4_0037_M9_misf => PAS_chr1-4_0037_M9_misf2 | endoplasmic reticulum | - | - | -
PAS_chr1-4_0037_cycle_accumulation_sec_acc_Kar2p_complex: PAS chr1-4 0037 M9 cycle accumulation sec acc kar2p complex | 170 ATP + 170 H2O + PAS_chr1-4_0037_M9_misf2 => 170 ADP + 170 Phosphate + 170 H+ + PAS_chr1-4_0037_M9_misfolding_acc | endoplasmic reticulum | - | - | -
PAS_chr1-4_0113_folding_c: PAS_chr1-4_0113 folding into c | PAS_chr1-4_0113_peptide => PAS_chr1-4_0113_folding | cytoplasm | - | - | -
PAS_chr1-4_0113_misfold_c: PAS_chr1-4_0113 Misfolding | PAS_chr1-4_0113_folding => PAS_chr1-4_0113_misfolding | cytoplasm | - | - | -
PAS_chr1-4_0113_degradation_misfolding_c: PAS_chr1-4_0113 Misfolding | PAS_chr1-4_0113_misfolding => PAS_chr1-4_0113_subunit | cytoplasm | - | - | -
r_PAS_chr1-4_0113_subunit_degradation | 456 H2O + 456 ATP + PAS_chr1-4_0113_subunit => 456 H+ + 456 Phosphate + 17 L-Glutamine + 26 L-Glutamate + 456 ADP + 13 L-Methionine + 43 L-Serine + 39 L-Alanine + 22 L-Aspartate + 36 Glycine + 19 L-Asparagine + 5 L-Arginine + 7 L-Phenylalanine + 29 L-Lysine + 9 L-Tyrosine + 14 L-Threonine + L-Cysteine + 30 L-Leucine + 2 L-Histidine + 15 L-Valine + 13 L-Proline + 12 L-Isoleucine | cytoplasm | - | - | -
PAS_chr1-4_0134_folding_c: PAS_chr1-4_0134 folding into c | PAS_chr1-4_0134_peptide => PAS_chr1-4_0134_folding | cytoplasm | - | - | -
PAS_chr1-4_0134_misfold_c: PAS_chr1-4_0134 Misfolding | PAS_chr1-4_0134_folding => PAS_chr1-4_0134_misfolding | cytoplasm | - | - | -
PAS_chr1-4_0134_degradation_misfolding_c: PAS_chr1-4_0134 Misfolding | PAS_chr1-4_0134_misfolding => PAS_chr1-4_0134_subunit | cytoplasm | - | - | -
r_PAS_chr1-4_0134_subunit_degradation | 737 H2O + 737 ATP + PAS_chr1-4_0134_subunit => 737 H+ + 737 Phosphate + 29 L-Glutamine + 38 L-Glutamate + 737 ADP + 7 L-Methionine + 45 L-Serine + 34 L-Alanine + 42 L-Aspartate + 19 Glycine + 34 L-Asparagine + 32 L-Arginine + 4 L-Tryptophan + 18 L-Phenylalanine + 46 L-Lysine + 24 L-Tyrosine + 22 L-Threonine + 2 L-Cysteine + 63 L-Leucine + 17 L-Histidine + 36 L-Valine + 16 L-Proline + 40 L-Isoleucine | cytoplasm | - | - | -
PAS_chr1-4_0158_folding_c: PAS_chr1-4_0158 folding into c | PAS_chr1-4_0158_peptide => PAS_chr1-4_0158_folding | cytoplasm | - | - | -
PAS_chr1-4_0158_misfold_c: PAS_chr1-4_0158 Misfolding | PAS_chr1-4_0158_folding => PAS_chr1-4_0158_misfolding | cytoplasm | - | - | -
PAS_chr1-4_0158_degradation_misfolding_c: PAS_chr1-4_0158 Misfolding | PAS_chr1-4_0158_misfolding => PAS_chr1-4_0158_subunit | cytoplasm | - | - | -
r_PAS_chr1-4_0158_subunit_degradation | 282 H2O + 282 ATP + PAS_chr1-4_0158_subunit => 282 H+ + 282 Phosphate + 6 L-Glutamine + 33 L-Glutamate + 282 ADP + 2 L-Methionine + 16 L-Serine + 15 L-Alanine + 26 L-Aspartate + 9 Glycine + 7 L-Asparagine + 7 L-Arginine + 2 L-Tryptophan + 13 L-Phenylalanine + 27 L-Lysine + 3 L-Tyrosine + 9 L-Threonine + 16 L-Leucine + 3 L-Histidine + 10 L-Valine + 8 L-Proline + 6 L-Isoleucine | cytoplasm | - | - | -
PAS_chr1-4_0210_folding_c: PAS_chr1-4_0210 folding into c | PAS_chr1-4_0210_peptide => PAS_chr1-4_0210_folding | cytoplasm | - | - | -
PAS_chr1-4_0210_misfold_c: PAS_chr1-4_0210 Misfolding | PAS_chr1-4_0210_folding => PAS_chr1-4_0210_misfolding | cytoplasm | - | - | -
PAS_chr1-4_0210_degradation_misfolding_c: PAS_chr1-4_0210 Misfolding | PAS_chr1-4_0210_misfolding => PAS_chr1-4_0210_subunit | cytoplasm | - | - | -
r_PAS_chr1-4_0210_subunit_degradation | 812 H2O + 812 ATP + PAS_chr1-4_0210_subunit => 812 H+ + 812 Phosphate + 19 L-Glutamine + 48 L-Glutamate + 812 ADP + 6 L-Methionine + 55 L-Serine + 32 L-Alanine + 41 L-Aspartate + 24 Glycine + 37 L-Asparagine + 33 L-Arginine + L-Tryptophan + 18 L-Phenylalanine + 65 L-Lysine + 28 L-Tyrosine + 33 L-Threonine + 2 L-Cysteine + 87 L-Leucine + 9 L-Histidine + 29 L-Valine + 20 L-Proline + 39 L-Isoleucine | cytoplasm | - | - | -
PAS_chr1-4_0231_folding_c: PAS_chr1-4_0231 folding into c | PAS_chr1-4_0231_peptide => PAS_chr1-4_0231_folding | cytoplasm | - | - | -
PAS_chr1-4_0231_misfold_c: PAS_chr1-4_0231 Misfolding | PAS_chr1-4_0231_folding => PAS_chr1-4_0231_misfolding | cytoplasm | - | - | -
PAS_chr1-4_0231_degradation_misfolding_c: PAS_chr1-4_0231 Misfolding | PAS_chr1-4_0231_misfolding => PAS_chr1-4_0231_subunit | cytoplasm | - | - | -
r_PAS_chr1-4_0231_subunit_degradation | 1730 H2O + 1730 ATP + PAS_chr1-4_0231_subunit => 1730 H+ + 1730 Phosphate + 75 L-Glutamine + 56 L-Glutamate + 1730 ADP + 7 L-Methionine + 176 L-Serine + 119 L-Alanine + 58 L-Aspartate + 77 Glycine + 95 L-Asparagine + 48 L-Arginine + 20 L-Tryptophan + 50 L-Phenylalanine + 61 L-Lysine + 28 L-Tyrosine + 89 L-Threonine + 2 L-Cysteine + 114 L-Leucine + 20 L-Histidine + 68 L-Valine + 107 L-Proline + 62 L-Isoleucine | cytoplasm | - | - | -
PAS_chr1-4_0317_folding_c: PAS_chr1-4_0317 folding into c | PAS_chr1-4_0317_peptide => PAS_chr1-4_0317_folding | cytoplasm | - | - | -
PAS_chr1-4_0317_misfold_c: PAS_chr1-4_0317 Misfolding | PAS_chr1-4_0317_folding => PAS_chr1-4_0317_misfolding | cytoplasm | - | - | -
PAS_chr1-4_0317_degradation_misfolding_c: PAS_chr1-4_0317 Misfolding | PAS_chr1-4_0317_misfolding => PAS_chr1-4_0317_subunit | cytoplasm | - | - | -
r_PAS_chr1-4_0317_subunit_degradation | 247 H2O + 247 ATP + PAS_chr1-4_0317_subunit => 247 H+ + 247 Phosphate + 9 L-Glutamine + 14 L-Glutamate + 247 ADP + 3 L-Methionine + 14 L-Serine + 10 L-Alanine + 15 L-Aspartate + 9 Glycine + 11 L-Asparagine + 6 L-Arginine + 10 L-Phenylalanine + 13 L-Lysine + 6 L-Tyrosine + 10 L-Threonine + L-Cysteine + 17 L-Leucine + 2 L-Histidine + 22 L-Valine + 6 L-Proline + 13 L-Isoleucine | cytoplasm | - | - | -
PAS_chr1-4_0334_folding_c: PAS_chr1-4_0334 folding into c | PAS_chr1-4_0334_peptide => PAS_chr1-4_0334_folding | cytoplasm | - | - | -
PAS_chr1-4_0334_misfold_c: PAS_chr1-4_0334 Misfolding | PAS_chr1-4_0334_folding => PAS_chr1-4_0334_misfolding | cytoplasm | - | - | -
PAS_chr1-4_0334_degradation_misfolding_c: PAS_chr1-4_0334 Misfolding | PAS_chr1-4_0334_misfolding => PAS_chr1-4_0334_subunit | cytoplasm | - | - | -
r_PAS_chr1-4_0334_subunit_degradation | 994 H2O + 994 ATP + PAS_chr1-4_0334_subunit => 994 H+ + 994 Phosphate + 34 L-Glutamine + 52 L-Glutamate + 994 ADP + 12 L-Methionine + 80 L-Serine + 21 L-Alanine + 42 L-Aspartate + 30 Glycine + 60 L-Asparagine + 25 L-Arginine + 3 L-Tryptophan + 33 L-Phenylalanine + 46 L-Lysine + 27 L-Tyrosine + 49 L-Threonine + 4 L-Cysteine + 108 L-Leucine + 12 L-Histidine + 47 L-Valine + 17 L-Proline + 64 L-Isoleucine | cytoplasm | - | - | -
PAS_chr1-4_0432_folding_c: PAS_chr1-4_0432 folding into c | PAS_chr1-4_0432_peptide => PAS_chr1-4_0432_folding | cytoplasm | - | - | -
PAS_chr1-4_0432_misfold_c: PAS_chr1-4_0432 Misfolding | PAS_chr1-4_0432_folding => PAS_chr1-4_0432_misfolding | cytoplasm | - | - | -
PAS_chr1-4_0432_degradation_misfolding_c: PAS_chr1-4_0432 Misfolding | PAS_chr1-4_0432_misfolding => PAS_chr1-4_0432_subunit | cytoplasm | - | - | -
r_PAS_chr1-4_0432_subunit_degradation | 1991 H2O + 1991 ATP + PAS_chr1-4_0432_subunit => 1991 H+ + 1991 Phosphate + 68 L-Glutamine + 100 L-Glutamate + 1991 ADP + 29 L-Methionine + 149 L-Serine + 81 L-Alanine + 99 L-Aspartate + 65 Glycine + 74 L-Asparagine + 49 L-Arginine + 10 L-Tryptophan + 69 L-Phenylalanine + 100 L-Lysine + 34 L-Tyrosine + 97 L-Threonine + 23 L-Cysteine + 189 L-Leucine + 36 L-Histidine + 90 L-Valine + 54 L-Proline + 117 L-Isoleucine | cytoplasm | - | - | -
PAS_chr1-4_0452_folding_c: PAS_chr1-4_0452 folding into c | PAS_chr1-4_0452_peptide => PAS_chr1-4_0452_folding | cytoplasm | - | - | -
PAS_chr1-4_0452_misfold_c: PAS_chr1-4_0452 Misfolding | PAS_chr1-4_0452_folding => PAS_chr1-4_0452_misfolding | cytoplasm | - | - | -
PAS_chr1-4_0452_degradation_misfolding_c: PAS_chr1-4_0452 Misfolding | PAS_chr1-4_0452_misfolding => PAS_chr1-4_0452_subunit | cytoplasm | - | - | -
r_PAS_chr1-4_0452_subunit_degradation | 1027 H2O + 1027 ATP + PAS_chr1-4_0452_subunit => 1027 H+ + 1027 Phosphate + 45 L-Glutamine + 83 L-Glutamate + 1027 ADP + 11 L-Methionine + 58 L-Serine + 40 L-Alanine + 58 L-Aspartate + 24 Glycine + 31 L-Asparagine + 32 L-Arginine + 7 L-Tryptophan + 49 L-Phenylalanine + 60 L-Lysine + 23 L-Tyrosine + 36 L-Threonine + 9 L-Cysteine + 86 L-Leucine + 13 L-Histidine + 44 L-Valine + 15 L-Proline + 67 L-Isoleucine | cytoplasm | - | - | -
PAS_chr1-4_0546_folding_c: PAS_chr1-4_0546 folding into c | PAS_chr1-4_0546_peptide => PAS_chr1-4_0546_folding | cytoplasm | - | - | -
PAS_chr1-4_0546_misfold_c: PAS_chr1-4_0546 Misfolding | PAS_chr1-4_0546_folding => PAS_chr1-4_0546_misfolding | cytoplasm | - | - | -
PAS_chr1-4_0546_degradation_misfolding_c: PAS_chr1-4_0546 Misfolding | PAS_chr1-4_0546_misfolding => PAS_chr1-4_0546_subunit | cytoplasm | - | - | -
r_PAS_chr1-4_0546_subunit_degradation | 2152 H2O + 2152 ATP + PAS_chr1-4_0546_subunit => 2152 H+ + 2152 Phosphate + 81 L-Glutamine + 127 L-Glutamate + 2152 ADP + 17 L-Methionine + 101 L-Serine + 124 L-Alanine + 102 L-Aspartate + 75 Glycine + 101 L-Asparagine + 56 L-Arginine + 15 L-Tryptophan + 72 L-Phenylalanine + 109 L-Lysine + 69 L-Tyrosine + 75 L-Threonine + 18 L-Cysteine + 192 L-Leucine + 28 L-Histidine + 110 L-Valine + 62 L-Proline + 123 L-Isoleucine | cytoplasm | - | - | -
PAS_chr1-4_0550_folding_c: PAS_chr1-4_0550 folding into c | PAS_chr1-4_0550_peptide => PAS_chr1-4_0550_folding | cytoplasm | - | - | -
PAS_chr1-4_0550_misfold_c: PAS_chr1-4_0550 Misfolding | PAS_chr1-4_0550_folding => PAS_chr1-4_0550_misfolding | cytoplasm | - | - | -
PAS_chr1-4_0550_degradation_misfolding_c: PAS_chr1-4_0550 Misfolding | PAS_chr1-4_0550_misfolding => PAS_chr1-4_0550_subunit | cytoplasm | - | - | -
r_PAS_chr1-4_0550_subunit_degradation | 644 H2O + 644 ATP + PAS_chr1-4_0550_subunit => 644 H+ + 644 Phosphate + 24 L-Glutamine + 32 L-Glutamate + 644 ADP + 9 L-Methionine + 36 L-Serine + 19 L-Alanine + 42 L-Aspartate + 20 Glycine + 36 L-Asparagine + 27 L-Arginine + 4 L-Tryptophan + 16 L-Phenylalanine + 42 L-Lysine + 10 L-Tyrosine + 35 L-Threonine + 2 L-Cysteine + 42 L-Leucine + 18 L-Histidine + 23 L-Valine + 30 L-Proline + 30 L-Isoleucine | cytoplasm | - | - | -
PAS_chr1-4_0629_Post_translation_PSTA_sec_RAC_complex | PAS_chr1-4_0629_peptide => PAS_chr1-4_0629_translocate_1 | cytoplasm | - | - | -
PAS_chr1-4_0629_Post_translation_PSTA_sec_Ssa1_Ydj1_Snl1_complex | H2O + ATP + PAS_chr1-4_0629_translocate_1 => H+ + Phosphate + ADP + PAS_chr1-4_0629_translocate_2 | cytoplasm | - | - | -
PAS_chr1-4_0629_Post_translation_PSTA_sec_SEC61SEC63C_complex | PAS_chr1-4_0629_translocate_2 => PAS_chr1-4_0629_translocate_3 | cytoplasm | - | - | -
PAS_chr1-4_0629_OG_EROG_sec_Pmt2p_Pmt5p_Pmt1p_Pmt6p_Pmt4p_complex: PAS_chr1-4_0629_OG_EROG_Pmt2p_Pmt5p_Pmt1p_Pmt6p_Pmt4p_complex ER O-glycosylation | Dolichyl phosphate D-mannose + PAS_chr1-4_0629 => Dolichyl phosphate + PAS_chr1-4_0629_OG_M1 | endoplasmic reticulum | - | - | -
PAS_chr1-4_0629_ERNG_NG_sec_OSTC_complex: PAS_chr1-4_0629_OG_M1_ERNG_NG_OSTC_complex ER N-glycosylation | 2 (Glc)3(GlcNAc)2(Man)9(PP-Dol)1 + PAS_chr1-4_0629_OG_M1 => 2 Dolichyl phosphate + PAS_chr1-4_0629_OG_M1_G3M9 | endoplasmic reticulum | - | - | -
PAS_chr1-4_0629_ERNG_FLI_NG_sec_Cwh41p_complex: PAS_chr1-4_0629_OG_M1_ERNG_FLI_NG_Cwh41p_complex ER Glycan trimming I | 2 H2O + PAS_chr1-4_0629_OG_M1_G3M9 => 2 D-Glucose + PAS_chr1-4_0629_OG_M1_G2M9 | endoplasmic reticulum | - | - | -
PAS_chr1-4_0629_ERNG_FLII_NG_sec_Rot2p_complex: PAS_chr1-4_0629_OG_M1_ERNG_FLII_NG_Rot2p_complex ER Glycan trimming II | 2 H2O + PAS_chr1-4_0629_OG_M1_G2M9 => 2 D-Glucose + PAS_chr1-4_0629_OG_M1_G1M9 | endoplasmic reticulum | - | - | -
PAS_chr1-4_0629_ERNG_FLIII_NG_sec_Rot2p_complex: PAS_chr1-4_0629_OG_M1_ERNG_FLIII_NG_Rot2p_complex ER Glycan trimming III | 2 H2O + PAS_chr1-4_0629_OG_M1_G1M9 => 2 D-Glucose + PAS_chr1-4_0629_OG_M1_M9 | endoplasmic reticulum | - | - | -
PAS_chr1-4_0629_ERNG_FLIV_NG_sec_Mns1p_complex: PAS_chr1-4_0629_OG_M1_ERNG_FLIV_NG_Mns1p_complex ER demanosylation I | 2 H2O + PAS_chr1-4_0629_OG_M1_M9 => 2 D-Mannose + PAS_chr1-4_0629_OG_M1_M8 | endoplasmic reticulum | - | - | -
PAS_chr1-4_0629_COPII_TransM_ERGL1B_sec_Sec12p_Sar1p_Sec23p_Sec24p_Bet1p_Bos1p_complex: PAS_chr1-4_0629_OG_M1_M8_COPII_TransM_ERGL1B_sec_Sec12p_Sar1p_Sec23p_Sec24p_Bet1p_Bos1p_complex Pre budding complex forming for soluble proteins | H2O + GTP + PAS_chr1-4_0629_OG_M1_M8 => Phosphate + H+ + GDP + PAS_chr1-4_0629_OG_M1_M8_COP_coated | endoplasmic reticulum | - | - | -
PAS_chr1-4_0629_COPII_TransM_ERGL1B_sec_Sec12p_Sar1p_Shl23p_Lst1p_Bet1p_Bos1p_complex: PAS_chr1-4_0629_OG_M1_M8_COPII_TransM_ERGL1B_sec_Sec12p_Sar1p_Shl23p_Lst1p_Bet1p_Bos1p_complex Pre budding complex forming for soluble proteins | H2O + GTP + PAS_chr1-4_0629_OG_M1_M8 => Phosphate + H+ + GDP + PAS_chr1-4_0629_OG_M1_M8_COP_coated | endoplasmic reticulum | - | - | -
PAS_chr1-4_0629_misfold_ERAD_sec_Kar2p_complex: PAS chr1-4 0629 OG M1 M9 ERAD misfold sec Kar2p complex | 12 ATP + 12 H2O + PAS_chr1-4_0629_OG_M1_M9 => 12 ADP + 12 Phosphate + 12 H+ + PAS_chr1-4_0629_OG_M1_M9_misf | endoplasmic reticulum | - | - | -
PAS_chr1-4_0629_ERAD2B: PAS chr1-4 0629 OG M1 M9 ERAD2B | PAS_chr1-4_0629_OG_M1_M9_misf => PAS_chr1-4_0629_OG_M1_M9_misf_G1 | endoplasmic reticulum | - | - | -
PAS_chr1-4_0629_ERAD3A_sec_Mns1p_complex: PAS_chr1-4_0629_OG_M1_M9_ER demanosylation_s_ERAD3A_sec_Mns1p_complex | 2 H2O + PAS_chr1-4_0629_OG_M1_M9_misf_G1 => 2 D-Mannose + PAS_chr1-4_0629_OG_M1_M9_misf_G2 | endoplasmic reticulum | - | - | -
PAS_chr1-4_0629_ERAD4A_sec_Mnl1p_Pdi1p_complex: PAS_chr1-4_0629_OG_M1_M9_ERNG_FL_NG_Htm1p_Pdi1P complex ER demanosylation | 2 H2O + PAS_chr1-4_0629_OG_M1_M9_misf_G2 => 2 D-Mannose + PAS_chr1-4_0629_OG_M1_M9_misf_G3 | endoplasmic reticulum | - | - | -